One subsystem of EMBL GEMs Brevibacillus agri 5 2, a genome-scale metabolic model of Brevibacillus agri 5 2: 7 reactions and 4 genes.
The model file names no subsystems; reactions are grouped by the subsystem or pathway that their identifiers have in BiGG, VMH, KEGG or MetaCyc, so a group may be only a fragment of its pathway.

- Allantoin + H2O => Allantoate + H+ in the cytosol. Allantoinase (EC 3.5.2.5), encoded by WP_025843795.1.
- NADH + 2 Nitric oxide + 2 O2 => H+ + NAD+ + 2 Nitrate in the cytosol. Nitric oxide dioxygenase (EC 1.14.12.17), encoded by hmpA.
- NADPH + 2 Nitric oxide + 2 O2 => H+ + NADP+ + 2 Nitrate in the cytosol. Nitric oxide dioxygenase (EC 1.14.12.17), encoded by hmpA.
- 8 H+ + Nitrite + 6 Reduced ferredoxin => 2 H2O + Ammonium + 6 Oxidized ferredoxin in the cytosol. Ferredoxin-Nitrite Reductase (EC 1.7.7.1), encoded by WP_005828399.1.
- 3 Ubiquinol-8 [cytosol] + 2 H+ [periplasm] + Nitrite [periplasm] => 3 Ubiquinone-8 [cytosol] + 2 H2O [periplasm] + Ammonium [periplasm]. Nitrite Reductase (Ubiquinole-8, periplasm), no gene assigned.
- 3 Menaquinol 8 [cytosol] + 2 H+ [periplasm] + Nitrite [periplasm] => 3 Menaquinone 8 [cytosol] + 2 H2O [periplasm] + Ammonium [periplasm]. Nitrite Reductase (Menaquinole-8, periplasm), no gene assigned.
- 2 H+ + H2O + (-)-Ureidoglycolate => CO2 + Glyoxylate + 2 Ammonium in the cytosol. Ureidoglycolate hydrolase (EC 3.5.3.19), encoded by WP_025843999.1.

Subsystem: Nitrogen metabolism